One subsystem of filtered-Reactions.tbl (DriesClose/Validation-PaRMMoSaHN), a genome-scale metabolic model of an organism or community that the file does not name: 19 reactions and 8 genes.

1. Ethanol:NAD+ oxidoreductase, EC 1.1.1.1
   NAD + Ethanol <=> H+ + NADH + Acetaldehyde  (cytosol)
   Genes: NOEMGP_11310 or NOEMGP_12045 or NOEMGP_12995

2. acetaldehyde:NAD+ oxidoreductase (CoA-acetylating), EC 1.2.1.10
   NAD + CoA + Acetaldehyde <=> H+ + NADH + Acetyl-CoA  (cytosol)
   Genes: NOEMGP_11310 or NOEMGP_12045 or NOEMGP_12995

3. Glycerol:NAD+ oxidoreductase, EC 1.1.1.1
   NAD + Glycerol <=> H+ + NADH + D-Glyceraldehyde  (cytosol)
   Genes: NOEMGP_01005 or NOEMGP_01010 or NOEMGP_06640 or NOEMGP_11310 or NOEMGP_12045 or NOEMGP_12995

4. butanal:NAD+ oxidoreductase (CoA-acylating), EC 1.2.1.57
   NAD + CoA + Butanal <=> H+ + NADH + Butyryl-CoA  (cytosol)
   Genes: NOEMGP_11310 or NOEMGP_12045 or NOEMGP_12995

5. Retinol:NAD+ oxidoreductase, EC 1.1.1.1
   NAD + Retinol <=> H+ + NADH + Retinal  (cytosol)
   Genes: NOEMGP_11310 or NOEMGP_12045 or NOEMGP_12995

6. Propane-1,3-diol:NAD+ 1-oxidoreductase, EC 1.1.1.1
   H+ + NADH + Propanal <=> NAD + Optal  (cytosol)
   Genes: NOEMGP_11310 or NOEMGP_12045 or NOEMGP_12995 or NOEMGP_14250 or NOEMGP_14885

7. Phenylethylalcohol:NAD+ oxidoreductase, EC 1.1.1.1
   NAD + 2-phenylethanol <=> H+ + NADH + alpha-Tolualdehyde  (cytosol)
   Genes: NOEMGP_11310 or NOEMGP_12045 or NOEMGP_12995

8. 4-Hydroxyphenylethanol:NAD+ oxidoreductase, EC 1.1.1.1
   NAD + Tyrosol <=> H+ + NADH + 4-Hydroxyphenylacetaldehyde  (cytosol)
   Genes: NOEMGP_11310 or NOEMGP_12045 or NOEMGP_12995

9. rxn03282, EC 1.1.1.1
   NAD + 5beta-Cholestane-3alpha,7alpha,26-triol <=> H+ + NADH + 3alpha,7alpha-Dihydroxy-5beta-cholestan-26-al  (cytosol)
   Genes: NOEMGP_11310 or NOEMGP_12045 or NOEMGP_12995

10. 3,4-Dihydroxyphenylethyleneglycol:NAD+ oxidoreductase, EC 1.1.1.1
   NAD + 3,4-Dihydroxyphenylethyleneglycol <=> H+ + NADH + 3,4-Dihydroxymandelaldehyde  (cytosol)
   Genes: NOEMGP_11310 or NOEMGP_12045 or NOEMGP_12995

11. 3-Methylbutanol:NAD(P) oxidoreductase, EC 1.1.1.1
   NAD + Isoamyl alcohol <=> H+ + NADH + 3-Methylbutanal  (cytosol)
   Genes: NOEMGP_11310 or NOEMGP_12045 or NOEMGP_12995

12. 1-hydroxymethylnaphthalene:NAD+ oxidoreductase, EC 1.1.1.1
   NAD + 1-Naphthalenemethanol <=> H+ + NADH + 1-Naphthaldehyde  (cytosol)
   Genes: NOEMGP_11310 or NOEMGP_12045 or NOEMGP_12995

13. (2-naphthyl)methanol:NAD+ oxidoreductase, EC 1.1.1.1
   NAD + (2-Naphthyl)methanol <=> H+ + NADH + 2-Naphthaldehyde  (cytosol)
   Genes: NOEMGP_11310 or NOEMGP_12045 or NOEMGP_12995

14. Trichloroethanol:NAD+ oxidoreductase, EC 1.1.1.1
   H+ + NADH + Chloral hydrate => H2O + NAD + Trichloroethanol  (cytosol)
   Genes: NOEMGP_11310 or NOEMGP_12045 or NOEMGP_12995

15. alcophosphamide:NAD+ oxidoreductase, EC 1.1.1.1
   H+ + NADH + Aldophosphamide <=> NAD + Alcophosphamide  (cytosol)
   Genes: NOEMGP_11310 or NOEMGP_12045 or NOEMGP_12995

16. 2-phenyl-1,3-propanediol monocarbamate:NAD+ oxidoreductase, EC 1.1.1.1
   NAD + 2-Phenyl-1,3-propanediol monocarbamate <=> H+ + NADH + 3-Carbamoyl-2-phenylpropionaldehyde  (cytosol)
   Genes: NOEMGP_11310 or NOEMGP_12045 or NOEMGP_12995

17. 4-hydroxy-5-phenyltetrahydro-1,3-oxazin-2-one:NAD+ oxidoreductase, EC 1.1.1.1
   NAD + 4-Hydroxy-5-phenyltetrahydro-1,3-oxazin-2-one <=> H+ + NADH + 5-Phenyl-1,3-oxazinane-2,4-dione  (cytosol)
   Genes: NOEMGP_11310 or NOEMGP_12045 or NOEMGP_12995

18. trans-3-Chloro-2-propene-1-ol:NAD+ oxidoreductase, EC 1.1.1.1
   NAD + trans-3-Chloro-2-propene-1-ol <=> H+ + NADH + 3-Chloroallyl aldehyde  (cytosol)
   Genes: NOEMGP_11310 or NOEMGP_12045 or NOEMGP_12995

19. cis-3-Chloro-2-propene-1-ol:NAD+ oxidoreductase, EC 1.1.1.1
   NAD + cis-3-Chloro-2-propene-1-ol <=> H+ + NADH + cis-3-Chloroallyl aldehyde  (cytosol)
   Genes: NOEMGP_11310 or NOEMGP_12045 or NOEMGP_12995

Genes: NOEMGP_11310, NOEMGP_12045, NOEMGP_12995, NOEMGP_01005, NOEMGP_01010, NOEMGP_06640, NOEMGP_14250, NOEMGP_14885

Subsystem: pyruvate fermentation to ethanol III